One subsystem of Lactobacillus oris strain J-1 (Tjmoutinho/Lactobacillus), a genome-scale metabolic model of Limosilactobacillus oris: 3 reactions and 17 genes.
The model file names no subsystems; reactions are grouped by the subsystem or pathway that their identifiers have in BiGG, VMH, KEGG or MetaCyc, so a group may be only a fragment of its pathway.

- ATP + Glycerol ⇌ ADP + H+ + Glycerol-3-phosphate in the cytosol. ATP:glycerol 3-phosphotransferase (EC 2.7.1.30), encoded by 1632_._6_._peg_._2736.
- NAD + Glycerol ⇌ NADH + H+ + D-Glyceraldehyde in the cytosol. Glycerol:NAD+ oxidoreductase (EC 1.1.1.-, 1.1.1.1, 1.1.1.21), encoded by 1632_._6_._peg_._1019 or 1632_._6_._peg_._1623 or 1632_._6_._peg_._1734 or 1632_._6_._peg_._2232 or 1632_._6_._peg_._2233 or 1632_._6_._peg_._2289 or 1632_._6_._peg_._269 or 1632_._6_._peg_._2912 or 1632_._6_._peg_._2929 or 1632_._6_._peg_._2930 or 1632_._6_._peg_._3053 or 1632_._6_._peg_._471 or 1632_._6_._peg_._711 or 1632_._6_._peg_._935 or 1632_._6_._peg_._978.
- NAD + 1,3-Propanediol ⇌ NADH + H+ + 3-Hydroxypropanal in the cytosol. propane-1,3-diol:NAD+ 1-oxidoreductase (EC 1.1.1.202), encoded by 1632_._6_._peg_._952 or 1632_._6_._peg_._952.

Genes: 1632_._6_._peg_._2736, 1632_._6_._peg_._1019, 1632_._6_._peg_._1623, 1632_._6_._peg_._1734, 1632_._6_._peg_._2232, 1632_._6_._peg_._2233, 1632_._6_._peg_._2289, 1632_._6_._peg_._269, 1632_._6_._peg_._2912, 1632_._6_._peg_._2929, 1632_._6_._peg_._2930, 1632_._6_._peg_._3053, 1632_._6_._peg_._471, 1632_._6_._peg_._711, 1632_._6_._peg_._935, 1632_._6_._peg_._978, 1632_._6_._peg_._952

Subsystem: Glycerolipid metabolism